Cardiolipin Biosynthesis CL(12:0/i-16:0/a-17:0/a-17:0) (SMP0194271)

Organism: Homo sapiens
Category: Metabolite Pathway / Metabolic

Description:
Cardiolipin (CL) is an important component of the inner mitochondrial membrane where it constitutes about 20% of the total lipid composition. It is essential for the optimal function of numerous enzymes that are involved in mitochondrial energy metabolism (Wikipedia). Cardiolipin biosynthesis occurs mainly in the mitochondria, but there also exists an alternative synthesis route for CDP-diacylglycerol that takes place in the endoplasmic reticulum. This second route may supplement this pathway. All membrane-localized enzymes are coloured dark green in the image. First, dihydroxyacetone phosphate (or glycerone phosphate) from glycolysis is used by the cytosolic enzyme glycerol-3-phosphate dehydrogenase [NAD(+)] to synthesize sn-glycerol 3-phosphate. Second, the mitochondrial outer membrane enzyme glycerol-3-phosphate acyltransferase esterifies an acyl-group to the sn-1 position of sn-glycerol 3-phosphate to form 1-acyl-sn-glycerol 3-phosphate (lysophosphatidic acid or LPA). Third, the enzyme 1-acyl-sn-glycerol-3-phosphate acyltransferase converts LPA into phosphatidic acid (PA or 1,2-diacyl-sn-glycerol 3-phosphate) by esterifying an acyl-group to the sn-2 position of the glycerol backbone. PA is then transferred to the inner mitochondrial membrane to continue cardiolipin synthesis. Fourth, magnesium-dependent phosphatidate cytidylyltransferase catalyzes the conversion of PA into CDP-diacylglycerol. Fifth, CDP-diacylglycerol--glycerol-3-phosphate 3-phosphatidyltransferase synthesizes phosphatidylglycerophosphate (PGP). Sixth, phosphatidylglycerophosphatase and protein-tyrosine phosphatase dephosphorylates PGP to form phosphatidylglycerol (PG). Last, cardiolipin synthase catalyzes the synthesis of cardiolipin by transferring a phosphatidyl group from a second CDP-diacylglycerol to PG. It requires a divalent metal cation cofactor.

Reactions among these elements:
1. Dihydroxyacetone phosphate + NADH => Glycerol 3-phosphate + NAD; catalyst: Glycerol-3-phosphate dehydrogenase [NAD(+)], cytoplasmic (GPD1)
2. Lauroyl-CoA + Glycerol 3-phosphate => Coenzyme A + LysoPA(12:0/0:0); catalyst: Glycerol-3-phosphate acyltransferase (GPAM), glycerol-3-phosphate acyltransferase

Proteins:
Glycerol-3-phosphate dehydrogenase [NAD(+)], cytoplasmic (GPD1, P21695); 1-Acyl-sn-glycerol-3-phosphate acyltransferase epsilon (AGPAT5, Q9NUQ2); Phosphatidate cytidylyltransferase 2 (CDS2, O95674); CDP-diacylglycerol--glycerol-3-phosphate 3-phosphatidyltransferase, mitochondrial (PGS1, Q32NB8); Phosphatidylglycerophosphatase and protein-tyrosine phosphatase 1 (PTPMT1, Q8WUK0); Cardiolipin synthase (CRLS1, Q9UJA2); Glycerol-3-phosphate acyltransferase

Genes in the diagram:
GPAM

Metabolites:
CDP-DG(a-17:0/a-17:0); Coenzyme A; Cytidine monophosphate; Cytidine triphosphate; Dihydroxyacetone phosphate; Glycerol 3-phosphate; Hydrogen Ion; Isohexadecanoyl-CoA; Lauroyl-CoA; LysoPA(12:0/0:0); NAD; NADH; PG(16:0/16:0); Phosphate; Pyrophosphate; Water

References:
PMID 16678169, PMID 21173190, PMID 22409430, PMID 18238778, PMID 16460752, PMID 24549054, PMID 7772607, PMID 14702039, PMID 17974005